One subsystem of Gut microbiome atlas model msp_0868, a genome-scale metabolic model of Lachnospiraceae bacterium 2 1 46FAA (metagenomic species pangenome msp_0868): 19 reactions.
The model file names no subsystems; reactions are grouped by the subsystem or pathway that their identifiers have in BiGG, VMH, KEGG or MetaCyc, so a group may be only a fragment of its pathway.

1. UDPglucose 4-epimerase, EC 5.1.3.2
   UDP-glucose ⇌ UDP-galactose  (cytosol)

2. UDP-D-galactopyranose furanomutase, EC 5.4.99.9
   UDP-galactose ⇌ UDP-D-galacto-1,4-furanose  (cytosol)

3. UDPglucose:alpha-D-galactose-1-phosphate uridylyltransferase, EC 2.7.7.12
   UDP-glucose + D-Galactose 1-phosphate ⇌ UDP-galactose + Glucose-1-phosphate  (cytosol)

4. Galactosylglycerol galactohydrolase, EC 3.2.1.22
   H2O + Galactosylglycerol → Glycerol + Galactose  (cytosol)

5. ATP:D-galactose 1-phosphotransferase, EC 2.7.1.6
   ATP + Galactose → ADP + D-Galactose 1-phosphate  (cytosol)

6. 1-alpha-D-Galactosyl-myo-inositol galactohydrolase, EC 3.2.1.22
   H2O + Galactinol → Galactose + L-Inositol  (cytosol)

7. Epimelibiose galactohydrolase, EC 3.2.1.22
   H2O + Epimelibiose → Galactose + D-Mannose  (cytosol)

8. Melibiitol galactohydrolase, EC 3.2.1.22
   H2O + Melibiitol → Galactose + Sorbitol  (cytosol)

9. ATP:D-tagatose-6-phosphate 1-phosphotransferase, EC 2.7.1.11, 2.7.1.144, 2.7.1.145, 2.7.1.56
   ATP + D-Tagatose 6-phosphate → ADP + D-Tagatose 1,6-biphosphate  (cytosol)

10. D-Tagatose 1,6-bisphosphate triosephosphate lyase, EC 4.1.2.40
   D-Tagatose 1,6-biphosphate ⇌ Glycerone-phosphate + Glyceraldehyde3-phosphate  (cytosol)

11. ITP:D-Tagatose 6-phosphate 1-phosphotransferase, EC 2.7.1.11
   ITP + D-Tagatose 6-phosphate ⇌ IDP + D-Tagatose 1,6-biphosphate  (cytosol)

12. CTP:D-Tagatose 6-phosphate 1-phosphotransferase, EC 2.7.1.11
   CTP + D-Tagatose 6-phosphate → CDP + D-Tagatose 1,6-biphosphate  (cytosol)

13. UTP:D-Tagatose 6-phosphate 1-phosphotransferase, EC 2.7.1.11
   UTP + D-Tagatose 6-phosphate → UDP + D-Tagatose 1,6-biphosphate  (cytosol)

14. a-galactosidase (stachyose), EC 3.2.1.22
   H2O + Stachyose → Galactose + Melitose  (cytosol)

15. Raffinose galactohydrolase, EC 3.2.1.22
   H2O + Melitose → Sucrose + Galactose  (cytosol)

16. alpha-D-Glucoside glucohydrolase, EC 3.2.1.20, 3.2.1.26, 3.2.1.48
   H2O + Sucrose → D-Glucose + D-Fructose  (cytosol)

17. rxn03838, EC 3.2.1.22
   H2O + Manninotriose → Galactose + Melibiose  (cytosol)

18. alpha-D-Glucoside glucohydrolase, EC 3.2.1.20, 3.2.1.22
   H2O + Melibiose → D-Glucose + Galactose  (cytosol)

19. Protein-N(pai)-phosphohistidine:sugar N(pai)-phosphotransferase, EC 2.7.1.69
   H+ + Dulcose + Protein N-pros-phosphohistidine → Galactitol 1-phosphate + Protein histidine  (cytosol)

Subsystem: Galactose metabolism